One subsystem of AGORA2 Sarcina nov ERR2221229, a genome-scale metabolic model of Sarcina nov ERR2221229, version 2.01: 16 reactions and 14 genes.

1. L-aspartate oxidase, EC 1.4.3.16
   L-aspartate + H2O + O2 -> Hydrogen peroxide + Ammonium + Oxaloacetate  (cytosol)
   Genes: ERR2221229.contigs.RAST.CDS.937

2. L-aspartate oxidase, EC 1.4.3.16
   L-aspartate + Fumarate -> H+ + Iminoaspartate + Succinate  (cytosol)

3. quinolinate synthase, EC 4.1.99.-
   Dihydroxyacetone phosphate + Iminoaspartate -> 2 H2O + phosphate + quinolinate(2-)  (cytosol)
   Genes: ERR2221229.contigs.RAST.CDS.936

4. Nicotinate-Nucleotide Diphosphorylase (Carboxylating), EC 2.4.2.19
   2 H+ + 5-Phospho-alpha-D-ribose 1-diphosphate + quinolinate(2-) -> CO2 + Nicotinate D-ribonucleotide + Diphosphate  (cytosol)
   Genes: ERR2221229.contigs.RAST.CDS.938

5. Nicotinate-Nucleotide Adenylyltransferase, EC 2.7.7.1, 2.7.7.18
   ATP + H+ + Nicotinate D-ribonucleotide -> Deamino-NAD+ + Diphosphate  (cytosol)
   Genes: ERR2221229.contigs.RAST.CDS.2369

6. NAD synthase (nh3), EC 6.3.1.5, 6.3.5.1
   ATP + Deamino-NAD+ + Ammonium -> AMP + H+ + NAD+ + Diphosphate  (cytosol)
   Genes: ERR2221229.contigs.RAST.CDS.2022

7. NAD Synthase (Glutamine-Hydrolysing), EC 6.3.5.1
   ATP + Deamino-NAD+ + L-glutamine + H2O -> AMP + L-glutamate + H+ + NAD+ + Diphosphate  (cytosol)
   Genes: ERR2221229.contigs.RAST.CDS.2022

8. Nicotinate-nucleotide dimethylbenzimidazole phosphoribosyltransferase, EC 2.4.2.21
   5,6-Dimethylbenzimidazole + Nicotinate D-ribonucleotide -> N1-(5-Phospho-alpha-D-ribosyl)-5,6-dimethylbenzimidazole + H+ + Nicotinate  (cytosol)
   Genes: ERR2221229.contigs.RAST.CDS.1996

9. NAPRTase, EC 2.4.2.11
   H+ + Nicotinate + 5-Phospho-alpha-D-ribose 1-diphosphate -> Nicotinate D-ribonucleotide + Diphosphate  (cytosol)
   Genes: ERR2221229.contigs.RAST.CDS.2129

10. Nicotinate D-Ribonucleotide Phosphohydrolase, EC 3.1.3.-, 3.1.3.5
   H2O + Nicotinate D-ribonucleotide -> Nicotinate D-ribonucleoside + phosphate  (cytosol)
   Genes: ERR2221229.contigs.RAST.CDS.2542 or ERR2221229.contigs.RAST.CDS.2543

11. nucleotide phosphatase, EC 2.4.2.1
   H+ + Nicotinate + alpha-D-Ribose 1-phosphate <-> Nicotinate D-ribonucleoside + phosphate  (cytosol)
   Genes: ERR2221229.contigs.RAST.CDS.986 or ERR2221229.contigs.RAST.CDS.3091 or ERR2221229.contigs.RAST.CDS.940

12. L-aspartate oxidase, EC 1.4.3.16
   L-aspartate + O2 -> Hydrogen peroxide + H+ + Iminoaspartate  (cytosol)
   Genes: ERR2221229.contigs.RAST.CDS.937

13. NAD Kinase, EC 2.7.1.23
   ATP + NAD+ -> ADP + H+ + NADP+  (cytosol)
   Genes: ERR2221229.contigs.RAST.CDS.2673

14. NAD kinase (dTTP), EC 2.7.1.23
   dTTP + NAD+ -> dTDP + H+ + NADP+  (cytosol)
   Genes: ERR2221229.contigs.RAST.CDS.2673

15. Purine-Nucleoside Phosphorylase, EC 2.4.2.-, 2.4.2.1
   phosphate + N-Ribosylnicotinamide <-> H+ + Nicotinamide + alpha-D-Ribose 1-phosphate  (cytosol)
   Genes: ERR2221229.contigs.RAST.CDS.3091 or ERR2221229.contigs.RAST.CDS.940 or ERR2221229.contigs.RAST.CDS.986

16. nicotinamidase, EC 3.5.1.19
   H2O + Nicotinamide -> Nicotinate + Ammonium  (cytosol)
   Genes: ERR2221229.contigs.RAST.CDS.799

Genes: ERR2221229.contigs.RAST.CDS.937, ERR2221229.contigs.RAST.CDS.2673, ERR2221229.contigs.RAST.CDS.2022, ERR2221229.contigs.RAST.CDS.2129, ERR2221229.contigs.RAST.CDS.799, ERR2221229.contigs.RAST.CDS.2369, ERR2221229.contigs.RAST.CDS.1996, ERR2221229.contigs.RAST.CDS.938, ERR2221229.contigs.RAST.CDS.986, ERR2221229.contigs.RAST.CDS.3091, ERR2221229.contigs.RAST.CDS.940, ERR2221229.contigs.RAST.CDS.2542, ERR2221229.contigs.RAST.CDS.2543, ERR2221229.contigs.RAST.CDS.936

Subsystem: NAD metabolism